AGORA2 Enterococcus faecalis ERV81: Tryptophan metabolism
Organism: Enterococcus faecalis ERV81
6 reactions and 5 genes.

reaction | equation | compartment | EC | gene rule | PMID
3-Hydroxykynurenamine Decarboxy-Lyase | 3-hydroxy-L-kynurenine + H+ => 3-Hydroxykynurenamine + CO2 | cytosol | 1.1.1.59 | WP_002355939.1 | -
Acetyl Coenzyme A C-Acetyltransferase | 2 Acetyl-CoA <=> Acetoacetyl-CoA + CoA | cytosol | 2.3.1.9 | - | -
5-(2-Formylethyl)-4,6-dihydroxypicolinate: NADP+ Oxidoreductase | 5-(beta-Formylethyl)-4,6-dihydroxypicolinate + H2O + NADP+ <=> 5-(beta-Carboxyethyl)-4,6-dihydroxypicolinate + 2 H+ + NADPH | cytosol | - | HMPREF1341_RS14880 or WP_002382160.1 | -
5-(2-Formylethyl)-4,6-dihydroxypicolinate: NAD+ Oxidoreductase | 5-(beta-Formylethyl)-4,6-dihydroxypicolinate + H2O + NAD+ <=> 5-(beta-Carboxyethyl)-4,6-dihydroxypicolinate + 2 H+ + NADH | cytosol | - | WP_002382160.1 or HMPREF1341_RS14880 | -
3-Hydroxyanthranilate carboxylyase | 3-hydroxyanthranilate <=> 2-Aminophenol + CO2 | cytosol | - | WP_002355939.1 | -
Catalase | 2 3-hydroxyanthranilate + 4 O2 => Cinnavalininate + 2 Hydrogen peroxide + 4 H+ + 2 superoxide | cytosol | 1.11.1.6 | HMPREF1341_RS18315 or WP_002379460.1 | -

Genes: WP_002355939.1, HMPREF1341_RS14880, WP_002382160.1, HMPREF1341_RS18315, WP_002379460.1